One subsystem of 53436.3 (emmamglass/PATHGENN), a genome-scale metabolic model of Treponema pallidum subsp. endemicum: 3 reactions and 3 genes.
The model file names no subsystems; reactions are grouped by the subsystem or pathway that their identifiers have in BiGG, VMH, KEGG or MetaCyc, so a group may be only a fragment of its pathway.
Gene identifiers with a prefix, such as zpr:ZPR_1650, appear to be sequence matches in KEGG and can belong to other species.

1. Alpha,Alpha-Trehalase (Vacuolar), EC 3.2.1.28
   TRHL + H2O ⇌ 2 D-Glucose  (cytosol)
   Genes: zpr:ZPR_1650

2. Hexokinase, EC 2.7.1.1, 2.7.1.4
   FRUCTOSE + ATP ⇌ ADP + H+ + 6-O-phosphonato-beta-D-fructofuranose  (cytosol)
   Genes: tpa:TP_0505

3. 1,4-alpha-D-Glucan:orthophosphate alpha-D-glucosyltransferase, EC 2.4.1.1
   Glucose-1-phosphate + Amylose ⇌ Starch + Phosphate  (cytosol)
   Genes: tbe:Trebr_1377

Subsystem: Starch and sucrose metabolism